Pyruvate metabolism in Escherichia coli SE11
Subsystem of AGORA 1.03 Escherichia coli SE11, a genome-scale metabolic model of Escherichia coli SE11. It holds 25 reactions and 35 genes.

1. aldehyde dehydrogenase (aminoacetaldehyde, nad[c]) (AACGLYDH)
   Aminoacetaldehyde + H2O + NAD+ <=> Glycine + 2 H+ + NADH  (cytosol)
   Genes: 6666666.59080.peg.4093

2. acetaldehyde dehydrogenase (acetylating) (ACALD), EC 1.2.1.10
   acetaldehyde + CoA + NAD+ <=> Acetyl-CoA + H+ + NADH  (cytosol)
   Genes: 6666666.59080.peg.1438

3. Acetyl-CoA:carbon-dioxide ligase (ADP-forming) (ACCOACL)
   Acetyl-CoA + Carboxybiotin-carboxyl-carrier protein => Holocarboxylase (biotin covalent bound to Lys residue of apoC) + Malonyl-CoA  (cytosol)
   Genes: 6666666.59080.peg.2820 and 6666666.59080.peg.312

4. Pyruvate-flavodoxin oxidoreductase (EC 1.2.7.-) (POR4)
   Acetyl-CoA + CO2 + Reduced ferredoxin <=> CoA + Oxidized ferredoxin + H+ + pyruvate  (cytosol)
   Genes: 6666666.59080.peg.1616

5. D-Lactate Dehydrogenase (LDH_D), EC 1.1.1.28
   (R)-lactate + NAD+ <=> H+ + NADH + pyruvate  (cytosol)
   Genes: 6666666.59080.peg.1620 or 6666666.59080.peg.2586

6. pyruvate formate lyase (PFL), EC 2.3.1.54
   CoA + pyruvate => Acetyl-CoA + Formate  (cytosol)
   Genes: (6666666.59080.peg.4473 or 6666666.59080.peg.3617 or 6666666.59080.peg.1025 or 6666666.59080.peg.3069 or 6666666.59080.peg.1106) or (6666666.59080.peg.1105 or 6666666.59080.peg.1026 or 6666666.59080.peg.4474)

7. phosphotransacetylase (PTAr), EC 2.3.1.8
   Acetyl-CoA + phosphate <=> Acetyl phosphate + CoA  (cytosol)
   Genes: 6666666.59080.peg.2744

8. acetate kinase (ACKr), EC 2.7.2.1, 2.7.2.15
   acetate + ATP <=> Acetyl phosphate + ADP  (cytosol)
   Genes: 6666666.59080.peg.3618 or 6666666.59080.peg.2743

9. acylphosphatase (2) (ACYP_2), EC 3.6.1.7
   Acetyl phosphate + H2O => acetate + H+ + phosphate  (cytosol)
   Genes: 6666666.59080.peg.1176

10. Formate-hydrogen lyase (FHL)
   Formate + H+ => CO2 + Hydrogen  (cytosol)

11. pyruvate oxidase (POX)
   H2O + pyruvate + Ubiquinone-8 => acetate + CO2 + Ubiquinol-8  (cytosol)
   Genes: 6666666.59080.peg.1073

12. 2-Oxogluterate synthase (AKGS)
   CO2 + NADH + Succinyl-CoA => 2-Oxoglutarate + CoA + NAD+  (cytosol)
   Genes: 6666666.59080.peg.929 and 6666666.59080.peg.930

13. alcohol dehydrogenase (glycerol) (ALCD19), EC 1.1.1.21, 1.1.1.72
   D-Glyceraldehyde + H+ + NADH <=> Glycerol + NAD+  (cytosol)
   Genes: 6666666.59080.peg.483 or 6666666.59080.peg.1724 or 6666666.59080.peg.1438 or 6666666.59080.peg.4094

14. Lactaldehyde Dehydrogenase (LCADi), EC 1.2.1.22
   H2O + (S)-lactaldehyde + NAD+ => 2 H+ + (S)-lactate + NADH  (cytosol)
   Genes: 6666666.59080.peg.1654

15. L-Lactate dehydrogenase, irreversible (L_LACD)
   2 Ferricytochrome c + (S)-lactate => 2 Ferrocytochrome C + 2 H+ + pyruvate  (cytosol)
   Genes: 6666666.59080.peg.4116

16. L-Lactate dehydrogenase (ubiquinone) (L_LACD2), EC 1.1.2.3
   (S)-lactate + Ubiquinone-8 => pyruvate + Ubiquinol-8  (cytosol)
   Genes: 6666666.59080.peg.4116

17. L-Lactate dehydrogenase (menaquinone) (L_LACD3), EC 1.1.2.3
   (S)-lactate + Menaquinone 8 => Menaquinol 8 + pyruvate  (cytosol)
   Genes: 6666666.59080.peg.4116

18. Malic Enzyme (NADP) (ME2), EC 1.1.1.40
   (S)-malate(2-) + NADP+ => CO2 + NADPH + pyruvate  (cytosol)
   Genes: 6666666.59080.peg.2944

19. phosphoenolpyruvate carboxylase, reversible (PPCr)
   H+ + Oxaloacetate + phosphate <=> CO2 + H2O + Phosphoenolpyruvate  (cytosol)
   Genes: 6666666.59080.peg.4478

20. Dihydroxyacetone phosphotransferase (DHAPT), EC 2.7.1.121
   glycerone + Phosphoenolpyruvate => Dihydroxyacetone phosphate + pyruvate  (cytosol)
   Genes: 6666666.59080.peg.1396 or 6666666.59080.peg.1396 or 6666666.59080.peg.1397 or 6666666.59080.peg.1396 or 6666666.59080.peg.1398 or 6666666.59080.peg.1396

21. Methylglyoxal Synthase (MGSA), EC 4.2.3.3
   Dihydroxyacetone phosphate => methylglyoxal + phosphate  (cytosol)
   Genes: 6666666.59080.peg.1170

22. Lactoylglutathione Lyase (LGTHL), EC 4.4.1.5
   Reduced glutathione + methylglyoxal => (R)-S-lactoylglutathionate(1-)  (cytosol)
   Genes: 6666666.59080.peg.1941

23. Hydroxyacylglutathione Hydrolase (GLYOX), EC 3.1.2.6
   H2O + (R)-S-lactoylglutathionate(1-) => Reduced glutathione + H+ + (R)-lactate  (cytosol)
   Genes: 6666666.59080.peg.337

24. D-Lactate dehydrogenase irreversible (D_LACD)
   2 Ferricytochrome c + (R)-lactate => 2 Ferrocytochrome C + 2 H+ + pyruvate  (cytosol)
   Genes: 6666666.59080.peg.1620 or 6666666.59080.peg.2586

25. D-lactate dehydrogenase (LDH_D2)
   (R)-lactate + Ubiquinone-8 => pyruvate + Ubiquinol-8  (cytosol)
   Genes: 6666666.59080.peg.1620 or 6666666.59080.peg.2586